Metabolite Repair in an organism or community that the file does not name
Subsystem of SRR9206226.asm1 (Gibbons-Lab/2021_microbiome_course_data), a genome-scale metabolic model of an organism or community that the file does not name. It holds 8 reactions and 1 gene.
The model file names no subsystems; reactions are grouped by the subsystem or pathway that their identifiers have in BiGG, VMH, KEGG or MetaCyc, so a group may be only a fragment of its pathway.

reaction | equation | compartment | EC | gene rule | PMID
NADH hydratase | H2O + NADH -> (R)-NADHX | cytosol | - | k141_18_4 (can also be spontaneous) | -
NADHX epimerase | Adenosine 5'-(3-{5-[(2S)-5-carbamoyl-2-hydroxy-3,4-dihydropyridin-1-yl]-5-deoxy-?-D-ribofuranosyl} dihydrogen diphosphate) <-> (R)-NADHX | cytosol | - | - | -
NADH hydratase | H2O + NADH -> Adenosine 5'-(3-{5-[(2S)-5-carbamoyl-2-hydroxy-3,4-dihydropyridin-1-yl]-5-deoxy-?-D-ribofuranosyl} dihydrogen diphosphate) | cytosol | - | k141_18_4 (can also be spontaneous) | -
NADHX dehydratase | ADP + Adenosine 5'-(3-{5-[(2S)-5-carbamoyl-2-hydroxy-3,4-dihydropyridin-1-yl]-5-deoxy-?-D-ribofuranosyl} dihydrogen diphosphate) -> AMP + H+ + NADH + Phosphate | cytosol | - | - | -
NADPH hydratase | H2O + NADPH -> (R)-NADPHX | cytosol | - | k141_18_4 (can also be spontaneous) | -
NADPHX epimerase | (R)-NADPHX <-> (S)-NADPHX | cytosol | - | - | -
NADPHX dehydratase | ADP + (S)-NADPHX -> AMP + H+ + NADPH + Phosphate | cytosol | - | - | -
NADPH hydratase | H2O + NADPH -> (S)-NADPHX | cytosol | - | k141_18_4 (can also be spontaneous) | -